A KEGG organism pathway
Organism: Pseudomonas syringae pv. tagetis (Prokaryotes > Bacteria > other Gammaproteobacteria > Pseudomonas)
The steps and any description are KEGG's general ones. This genome's genes are matched to them by orthology.

[Genes]
* dnaQ (MME58_08975): DNA polymerase III subunit epsilon [K02342; EC 2.7.7.7]
* MME58_22115: 3'-5' exonuclease [K02342; EC 2.7.7.7]
* MME58_24060: 3'-5' exonuclease [K02342; EC 2.7.7.7]
* dnaE (MME58_06795): DNA polymerase III subunit alpha [K02337; EC 2.7.7.7]
* dnaX (MME58_09315): DNA polymerase III subunit gamma/tau [K02343; EC 2.7.7.7]
* MME58_08045: DNA polymerase III subunit delta' [K02341; EC 2.7.7.7]
* holA (MME58_22335): DNA polymerase III subunit delta [K02340; EC 2.7.7.7]
* MME58_05400: DNA polymerase III subunit chi [K02339; EC 2.7.7.7]
* dnaN (MME58_26415): DNA polymerase III subunit beta [K02338; EC 2.7.7.7]
* dnaB (MME58_02580): replicative DNA helicase [K02314; EC 5.6.2.3]
* dnaG (MME58_23700): DNA primase [K02316; EC 2.7.7.101]
* MME58_23060: single-stranded DNA-binding protein [K03111]
* MME58_27080: single-stranded DNA-binding protein [K03111]
* MME58_27350: single-stranded DNA-binding protein [K03111]
* rnhA (MME58_08960): ribonuclease HI [K03469; EC 3.1.26.4]
* rnhB (MME58_06790): ribonuclease HII [K03470; EC 3.1.26.4]
* polA (MME58_01005): DNA polymerase I [K02335; EC 2.7.7.7]
* ligA (MME58_09275): NAD-dependent DNA ligase LigA [K01972; EC 6.5.1.2]
* ligB (MME58_24490): NAD-dependent DNA ligase LigB [K01972; EC 6.5.1.2]

Name of this pathway: DNA replication - Pseudomonas syringae pv. tagetis
KEGG pathway psyi03030
Class: Genetic Information Processing > Replication and repair
